One subsystem of blankName (saracardoso/Metabolic_Models), a genome-scale metabolic model of Homo sapiens: 18 reactions and 18 genes.

1. MAR04657, EC 2.3.1.37
   2-amino-3-oxoadipate + H+ → 5-aminolevulinate + CO2  (mitochondria)
   Genes: ALAS1 or ALAS2 or CPNE7
   Evidence: PMID 7592562
   KEGG R02270

2. MAR04744, EC 4.2.1.24
   2 5-aminolevulinate → H+ + 2 H2O + porphobilinogen  (cytosol)
   Genes: ALAD
   Evidence: PMID 15144063, 2394940
   Rhea 24065, 24064; KEGG R00036; MetaNetX MNXR103095

3. MAR04746, EC 2.5.1.61
   H2O + 4 porphobilinogen → 4 H+ + hydroxymethylbilane + 4 NH3  (cytosol)
   Genes: HMBS
   Evidence: PMID 1418238
   Rhea 13186, 13185; KEGG R00084; MetaNetX MNXR100658

4. MAR04748, EC 4.2.1.75
   hydroxymethylbilane → H2O + uroporphyrinogen III  (cytosol)
   Genes: UROS
   Evidence: PMID 3138984, 6466301, 7092213
   Rhea 18966, 18965; KEGG R03165; MetaNetX MNXR105139

5. MAR04750, EC 4.1.1.37
   4 H+ + uroporphyrinogen III → 4 CO2 + coproporphyrinogen III  (cytosol)
   Genes: UROD
   Rhea 19866, 19865; KEGG R03197; MetaNetX MNXR105140

6. MAR04752, EC 1.3.3.3
   coproporphyrinogen III + 2 H+ + O2 → 2 CO2 + 2 H2O + protoporphyrinogen IX  (cytosol)
   Genes: CPOX
   Evidence: PMID 11248690, 16176984, 16239244
   Rhea 18258, 18257; KEGG R03220; MetaNetX MNXR96880

7. MAR04757, EC 1.3.3.4
   3 O2 + protoporphyrinogen IX → 3 H2O2 + protoporphyrin  (cytosol)
   Genes: PPOX
   KEGG R03222; MetaNetX MNXR103128

8. MAR04770
   coproporphyrin III + 6 H+ ⇌ coproporphyrinogen III  (cytosol)
   Evidence: PMID 11281297

9. MAR04769
   6 H+ + uroporphyrin I ⇌ uroporphyrinogen III  (cytosol)
   Evidence: PMID 11281297

10. MAR04771
   H2O + uroporphyrinogen I ⇌ hydroxymethylbilane  (cytosol)
   KEGG R03166; MetaNetX MNXR105136

11. MAR04755, EC 1.3.3.4
   3 O2 + protoporphyrinogen IX → 3 H2O2 + protoporphyrin  (mitochondria)
   Genes: PPOX
   Evidence: PMID 14535846, 16621625, 9578577
   KEGG R03222; MetaNetX MNXR103128, MNXR103132 Closed in the default model.

12. MAR04758, EC 4.99.1.1
   Fe2+ [mitochondria] + protoporphyrin [mitochondria] → 2 H+ [cytosol] + heme [mitochondria]
   Genes: FECH
   Evidence: PMID 11175906, 11215517, 11853551, 11947230, 1624416, 182145, 2310748, 3196293, 3702737, 406931, 6425295, 7309736, 8818224, 9712849, 9808757
   Rhea 22586, 22584; KEGG R00310; MetaNetX MNXR99471

13. MAR04764, EC 1.3.1.24
   biliverdin + H+ + NADH → bilirubin + NAD+  (cytosol)
   Genes: BLVRB or BLVRA
   KEGG R02391; MetaNetX MNXR96260

14. MAR04772, EC 4.1.1.37
   4 H+ + uroporphyrinogen I → 4 CO2 + coproporphyrinogen I  (cytosol)
   Genes: UROD
   Evidence: PMID 17360334
   Rhea 31240, 31239; KEGG R04972; MetaNetX MNXR105141, MNXR105381

15. MAR04773
   coproporphyrin I + 6 H+ ⇌ coproporphyrinogen I  (cytosol)
   Evidence: PMID 11281297
   MetaNetX MNXR103784

16. MAR08634, EC 1.5.1.30, 1.3.1.24
   biliverdin + H+ + NADPH → bilirubin + NADP+  (cytosol)
   Genes: BLVRB or BLVRA
   KEGG R02393; MetaNetX MNXR96259

17. MAR03991, EC 1.16.3.1
   4 Fe2+ + 4 H+ + O2 → 4 Fe3+ + 2 H2O  (extracellular)
   Genes: CP or HPS3 or FXN or FTH1 or FTMT
   Evidence: PMID 16405854, 2154449, 9162052, 9722559
   KEGG R00078; MetaNetX MNXR99561

18. MAR06395, EC 1.-.-.-
   ascorbate + 2 Fe3+ → dehydroascorbic acid + 2 Fe2+ + 2 H+  (extracellular)
   Genes: CYBRD1
   MetaNetX MNXR99523 Closed in the default model.

Genes: CP, HPS3, FXN, FTH1, FTMT, ALAS1, ALAS2, CPNE7, ALAD, HMBS, UROS, UROD, CPOX, PPOX, FECH, BLVRB, BLVRA, CYBRD1

Subsystem: Porphyrin metabolism